bin11.fa_assembly.RAST.mdl (vicru93/Community-scale-metabolic-modelling-in-AD): Pyrimidine metabolism
Organism: an organism or community that the file does not name
38 reactions and 23 genes.
The model file names no subsystems; reactions are grouped by the subsystem or pathway that their identifiers have in BiGG, VMH, KEGG or MetaCyc, so a group may be only a fragment of its pathway.

1. thymidine:phosphate deoxy-alpha-D-ribosyltransferase, EC 2.4.2.4, 2.4.2.2
   Phosphate + Thymidine <-> Thymine + deoxyribose-1-phosphate  (cytosol)
   Genes: bin11.fa_assembly.RAST.CDS.269 and bin11.fa_assembly.RAST.CDS.269_mRNA

2. deoxyuridine:orthophosphate 2-deoxy-D-ribosyltransferase, EC 2.4.2.4, 2.4.2.1, 2.4.2.3, 2.4.2.23
   Phosphate + Deoxyuridine <-> Uracil + deoxyribose-1-phosphate  (cytosol)
   Genes: bin11.fa_assembly.RAST.CDS.269 and bin11.fa_assembly.RAST.CDS.269_mRNA

3. Uridine:phosphate alpha-D-ribosyltransferase, EC 2.4.2.3, 2.4.2.2
   Phosphate + Uridine <-> Uracil + Ribose 1-phosphate  (cytosol)
   Genes: bin11.fa_assembly.RAST.CDS.269 and bin11.fa_assembly.RAST.CDS.269_mRNA

4. Cytidine:orthophosphate alpha-D-ribosyltransferase, EC 2.4.2.2
   Phosphate + Cytidine <-> Cytosine + Ribose 1-phosphate  (cytosol)
   Genes: bin11.fa_assembly.RAST.CDS.269 and bin11.fa_assembly.RAST.CDS.269_mRNA

5. Cytosine aminohydrolase, EC 3.5.4.1
   H2O + H+ + Cytosine -> NH3 + Uracil  (cytosol)
   Genes: bin11.fa_assembly.RAST.CDS.1017 and bin11.fa_assembly.RAST.CDS.1017_mRNA

6. 5-Methylcytosine aminohydrolase, EC 3.5.4.1
   H2O + H+ + 5-Methylcytosine -> NH3 + Thymine  (cytosol)
   Genes: bin11.fa_assembly.RAST.CDS.1017 and bin11.fa_assembly.RAST.CDS.1017_mRNA

7. ATP:thymidine 5'-phosphotransferase, EC 2.7.1.21
   ATP + Thymidine -> ADP + H+ + dTMP  (cytosol)
   Genes: bin11.fa_assembly.RAST.CDS.69 and bin11.fa_assembly.RAST.CDS.667_mRNA and bin11.fa_assembly.RAST.CDS.69_mRNA and bin11.fa_assembly.RAST.CDS.667

8. ATP:dTMP phosphotransferase, EC 2.7.4.13, 2.7.4.12, 2.7.4.9
   ATP + H+ + dTMP -> ADP + dTDP  (cytosol)

9. ATP:dTDP phosphotransferase, EC 2.7.4.6
   ATP + dTDP -> ADP + TTP  (cytosol)

10. dTTP:uridine 5'-phosphotransferase, EC 2.7.1.48
   Uridine + TTP -> H+ + UMP + dTDP  (cytosol)
   Genes: bin11.fa_assembly.RAST.CDS.560 and bin11.fa_assembly.RAST.CDS.560_mRNA

11. dATP:uridine 5'-phosphotransferase, EC 2.7.1.48
   dATP + Uridine <-> H+ + UMP + dADP  (cytosol)
   Genes: bin11.fa_assembly.RAST.CDS.560 and bin11.fa_assembly.RAST.CDS.560_mRNA

12. dGTP:uridine 5'-phosphotransferase, EC 2.7.1.48
   dGTP + Uridine <-> H+ + UMP + dGDP  (cytosol)
   Genes: bin11.fa_assembly.RAST.CDS.560 and bin11.fa_assembly.RAST.CDS.560_mRNA

13. dCTP:uridine 5'-phosphotransferase, EC 2.7.1.48
   Uridine + dCTP <-> H+ + UMP + dCDP  (cytosol)
   Genes: bin11.fa_assembly.RAST.CDS.560 and bin11.fa_assembly.RAST.CDS.560_mRNA

14. dUTP:uridine 5'-phosphotransferase, EC 2.7.1.48
   Uridine + dUTP <-> H+ + UMP + dUDP  (cytosol)
   Genes: bin11.fa_assembly.RAST.CDS.560 and bin11.fa_assembly.RAST.CDS.560_mRNA

15. dUTP:cytidine 5'-phosphotransferase, EC 2.7.1.48
   dUTP + Cytidine <-> CMP + H+ + dUDP  (cytosol)
   Genes: bin11.fa_assembly.RAST.CDS.560 and bin11.fa_assembly.RAST.CDS.560_mRNA

16. dCTP:cytidine 5'-phosphotransferase, EC 2.7.1.48
   dCTP + Cytidine <-> CMP + H+ + dCDP  (cytosol)
   Genes: bin11.fa_assembly.RAST.CDS.560 and bin11.fa_assembly.RAST.CDS.560_mRNA

17. dCDP nucleotidohydrolase, EC 3.6.1.6, 3.6.1.12
   H2O + dCDP -> Phosphate + 2 H+ + dCMP  (cytosol)

18. dCMP aminohydrolase, EC 3.5.4.12
   H2O + H+ + dCMP -> NH3 + dUMP  (cytosol)
   Genes: bin11.fa_assembly.RAST.CDS.120

19. 5,10-methylenetetrahydrofolate,NADPH:dUMP C-methyltransferase, EC 2.1.1.148
   5-10-Methylenetetrahydrofolate + dUMP + FADH2 -> FAD + H+ + Tetrahydrofolate + dTMP  (cytosol)

20. dGTP:cytidine 5'-phosphotransferase, EC 2.7.1.48
   dGTP + Cytidine <-> CMP + H+ + dGDP  (cytosol)
   Genes: bin11.fa_assembly.RAST.CDS.560 and bin11.fa_assembly.RAST.CDS.560_mRNA

21. dATP:cytidine 5'-phosphotransferase, EC 2.7.1.48
   dATP + Cytidine <-> CMP + H+ + dADP  (cytosol)
   Genes: bin11.fa_assembly.RAST.CDS.560 and bin11.fa_assembly.RAST.CDS.560_mRNA

22. dTTP:cytidine 5'-phosphotransferase, EC 2.7.1.48
   TTP + Cytidine -> CMP + H+ + dTDP  (cytosol)
   Genes: bin11.fa_assembly.RAST.CDS.560 and bin11.fa_assembly.RAST.CDS.560_mRNA

23. Deoxycytidine aminohydrolase, EC 3.5.4.14, 3.5.4.5
   H2O + H+ + Deoxycytidine -> NH3 + Deoxyuridine  (cytosol)
   Genes: bin11.fa_assembly.RAST.CDS.136 and bin11.fa_assembly.RAST.CDS.136_mRNA

24. ATP:deoxyuridine 5'-phosphotransferase, EC 2.7.1.21
   ATP + Deoxyuridine -> ADP + H+ + dUMP  (cytosol)
   Genes: bin11.fa_assembly.RAST.CDS.69 and bin11.fa_assembly.RAST.CDS.667_mRNA and bin11.fa_assembly.RAST.CDS.69_mRNA and bin11.fa_assembly.RAST.CDS.667

25. Cytidine aminohydrolase, EC 3.5.4.5
   H2O + H+ + Cytidine -> NH3 + Uridine  (cytosol)
   Genes: bin11.fa_assembly.RAST.CDS.136 and bin11.fa_assembly.RAST.CDS.136_mRNA

26. UTP:uridine 5'-phosphotransferase, EC 2.7.1.48
   UTP + Uridine -> UDP + H+ + UMP  (cytosol)
   Genes: bin11.fa_assembly.RAST.CDS.560 and bin11.fa_assembly.RAST.CDS.560_mRNA

27. ATP:CMP phosphotransferase, EC 2.7.4.14, 2.7.4.25
   ATP + CMP + H+ -> ADP + CDP  (cytosol)

28. ATP:CDP phosphotransferase, EC 2.7.4.6
   ATP + CDP -> ADP + CTP  (cytosol)

29. 2'-Deoxyuridine 5'-triphosphate:oxydized-thioredoxin 2'-oxidoreductase, EC 1.17.4.2
   CTP + trdrd -> H2O + dCTP + trdox  (cytosol)
   Genes: bin11.fa_assembly.RAST.CDS.916_mRNA and bin11.fa_assembly.RAST.CDS.1016 and bin11.fa_assembly.RAST.CDS.427 and bin11.fa_assembly.RAST.CDS.1016_mRNA and bin11.fa_assembly.RAST.CDS.916 and bin11.fa_assembly.RAST.CDS.427_mRNA

30. NADPH:oxidized-thioredoxin oxidoreductase, EC 1.6.4.5, 1.8.1.9
   NADPH + H+ + trdox <-> NADP + trdrd  (cytosol)
   Genes: bin11.fa_assembly.RAST.CDS.44 and bin11.fa_assembly.RAST.CDS.44_mRNA

31. 2'-Deoxyuridine 5'-triphosphate:oxydized-thioredoxin 2'-oxidoreductase, EC 1.17.4.2
   UTP + trdrd -> H2O + dUTP + trdox  (cytosol)
   Genes: bin11.fa_assembly.RAST.CDS.916_mRNA and bin11.fa_assembly.RAST.CDS.1016 and bin11.fa_assembly.RAST.CDS.427 and bin11.fa_assembly.RAST.CDS.1016_mRNA and bin11.fa_assembly.RAST.CDS.916 and bin11.fa_assembly.RAST.CDS.427_mRNA

32. Orotidine-5'-phosphate:diphosphate phospho-alpha-D-ribosyl-transferase, EC 2.4.2.10
   Orotate + PRPP -> PPi + H+ + Orotidylic acid  (cytosol)

33. orotidine-5'-phosphate carboxy-lyase (UMP-forming), EC 4.1.1.23
   Orotidylic acid + H+ -> CO2 + UMP  (cytosol)

34. Carbamoyl-phosphate:L-aspartate carbamoyltransferase, EC 2.1.3.2
   L-Aspartate + Carbamoylphosphate -> Phosphate + H+ + N-Carbamoyl-L-aspartate  (cytosol)

35. (S)-Dihydroorotate amidohydrolase, EC 3.5.2.3
   N-Carbamoyl-L-aspartate + H+ -> H2O + S-Dihydroorotate  (cytosol)

36. ATP:UDP phosphotransferase, EC 2.7.4.6
   ATP + UDP -> ADP + UTP  (cytosol)

37. UTP:L-glutamine amido-ligase (ADP-forming), EC 6.3.4.2
   H2O + ATP + L-Glutamine + UTP -> ADP + Phosphate + L-Glutamate + CTP + 2 H+  (cytosol)
   Genes: bin11.fa_assembly.RAST.CDS.860_mRNA and bin11.fa_assembly.RAST.CDS.860

38. UTP:ammonia ligase(ADP-forming), EC 6.3.4.2
   ATP + NH3 + UTP -> ADP + Phosphate + CTP + 2 H+  (cytosol)
   Genes: bin11.fa_assembly.RAST.CDS.860_mRNA and bin11.fa_assembly.RAST.CDS.860